Tyrosine metabolism in Saccharomyces cerevisiae S288C
Subsystem of The Consensus Genome-Scale Metabolic Model of Yeast (hongzhonglu/digital_cell_course), a genome-scale metabolic model of Saccharomyces cerevisiae S288C. It holds 9 reactions and 7 genes.

1. aldehyde dehydrogenase (tryptophol, NAD) (r_0186), EC 1.1.1.-, 1.1.1.1, 1.1.1.284
   H+ + indol-3-ylacetaldehyde + NADH → NAD + tryptophol  (cytoplasm)
   Genes: ADH5 [YBR145W] or SFA1 [YDL168W] or ADH1 [YOL086C]
   Evidence: PMID 12702265

2. aldehyde dehydrogenase (tryptophol, NAD) (r_0187), EC 1.1.1.1
   H+ + indol-3-ylacetaldehyde + NADH → NAD + tryptophol  (mitochondrion)
   Genes: ADH4 [YGL256W] or ADH3 [YMR083W]
   Evidence: PMID 12499363

3. tyrosine transaminase (r_1063), EC 2.6.1.39, 2.6.1.57
   3-(4-hydroxyphenyl)pyruvate + L-glutamate ⇌ 2-oxoglutarate + L-tyrosine  (cytoplasm)
   Genes: ARO8 [YGL202W]
   Evidence: PMID 9491082, 9491083

4. tyrosine transaminase (r_1065), EC 2.6.1.1
   3-(4-hydroxyphenyl)pyruvate + L-glutamate → 2-oxoglutarate + L-tyrosine  (peroxisome)
   Genes: AAT2 [YLR027C]

5. acid phosphatase / phosphotransferase (r_4368)
   H2O + O(4)-phospho-L-tyrosine → L-tyrosine + phosphate  (cytoplasm)
   Note: added after the Biolog update (PR #149); rhea:30863;O(4)-phospho-L-tyrosine_P Source

6. 4-Hydroxyphenylpyruvate:oxygen oxidoreductase (hydroxylating,decarboxylating) (r_4485), EC 1.13.11.27
   3-(4-hydroxyphenyl)pyruvate + oxygen → CO2 + homogentisate  (cytoplasm)
   Note: added after the Biolog update (PR #149); rhea:16189;L-tyrosine_N Source

7. Homogentisate:oxygen 1,2-oxidoreductase (decyclizing) (r_4486), EC 1.13.11.5
   oxygen + homogentisate → H+ + 4-maleylacetoacetate  (cytoplasm)
   Note: added after the Biolog update (PR #149); rhea:15449;L-tyrosine_N Source

8. 4-Maleylacetoacetate cis-trans-isomerase (r_4487), EC 5.2.1.2
   4-maleylacetoacetate → 4-fumarylacetoacetate  (cytoplasm)
   Note: added after the Biolog update (PR #149); rhea:14817;L-tyrosine_N Source

9. 4-fumarylacetoacetate fumarylhydrolase (r_4488), EC 3.7.1.2
   H2O + 4-fumarylacetoacetate → fumarate + H+ + acetoacetate  (cytoplasm)
   Note: added after the Biolog update (PR #149); rhea:10244;L-tyrosine_N Source

Genes: ADH5, SFA1, ADH1, ADH4, ADH3, ARO8, AAT2